Reactions with no subsystem in Neisseria mucosa ATCC 25996
Subsystem of AGORA 1.03 Neisseria mucosa ATCC 25996, a genome-scale metabolic model of Neisseria mucosa ATCC 25996. It holds 8 reactions and 28 genes.

reaction | equation | compartment | EC | gene rule | PMID
ATPS4: ATP synthase (four protons for one ATP) | ADP [cytosol] + 4 proton [extracellular space] + hydrogenphosphate [cytosol] => ATP [cytosol] + Water [cytosol] + 3 proton [cytosol] | several | - | 546266.6.peg.636 and 546266.6.peg.637 and 546266.6.peg.638 and 546266.6.peg.639 and 546266.6.peg.640 and 546266.6.peg.641 and 546266.6.peg.642 and 546266.6.peg.643 | -
CYTBD: cytochrome oxidase bd (ubiquinol-8: 2 protons) | 2 proton [cytosol] + 0.5 O2 [cytosol] + Ubiquinol-8 [cytosol] => Water [cytosol] + 2 proton [extracellular space] + Ubiquinone-8 [cytosol] | several | - | 546266.6.peg.1987 and 546266.6.peg.1988 and 546266.6.peg.1989 | -
FRDOr: ferredoxin oxidoreductase | Reduced ferredoxin + Nicotinamide adenine dinucleotide phosphate <=> Oxidized ferredoxin + proton + Nicotinamide adenine dinucleotide phosphate - reduced | cytosol | - | g.2185.peg.276 or g.2185.peg.104 | -
NADH6: NADH dehydrogenase (ubiquinone-8 & 3.5 protons) | 4.5 proton [cytosol] + Nicotinamide adenine dinucleotide - reduced [cytosol] + Ubiquinone-8 [cytosol] => 3.5 proton [extracellular space] + Nicotinamide adenine dinucleotide [cytosol] + Ubiquinol-8 [cytosol] | several | 1.6.5.3 | (g.2185.peg.2369 and unknown gene) or (g.2185.peg.2397 and g.2185.peg.2345 and g.2185.peg.2701 and g.2185.peg.2209 and g.2185.peg.2516 and g.2185.peg.2424 and g.2185.peg.2382 and g.2185.peg.2236 and g.2185.peg.2446 and g.2185.peg.2162 and g.2185.peg.2232 and g.2185.peg.2183 and g.2185.peg.2731 and g.2185.peg.2655) | -
NADH8: NADH dehydrogenase (demethylmenaquinone-8 & 2.8 protons) | 2-Demethylmenaquinone 8 [cytosol] + 3.8 proton [cytosol] + Nicotinamide adenine dinucleotide - reduced [cytosol] => 2-Demethylmenaquinol 8 [cytosol] + 2.8 proton [extracellular space] + Nicotinamide adenine dinucleotide [cytosol] | several | 1.6.5.3 | g.2185.peg.2369 and unknown gene | -
CYTBD2: cytochrome oxidase bd (menaquinol-8: 2 protons) | 2 proton [cytosol] + Menaquinol 8 [cytosol] + 0.5 O2 [cytosol] => Water [cytosol] + 2 proton [extracellular space] + Menaquinone 8 [cytosol] | several | - | 546266.6.peg.1987 and 546266.6.peg.1988 and 546266.6.peg.1989 | -
NADH7: NADH dehydrogenase (menaquinone-8 & 2 protons) | 3 proton [cytosol] + Menaquinone 8 [cytosol] + Nicotinamide adenine dinucleotide - reduced [cytosol] => 2 proton [extracellular space] + Menaquinol 8 [cytosol] + Nicotinamide adenine dinucleotide [cytosol] | several | 1.6.5.3 | g.2185.peg.2369 and unknown gene | -
biomass359 | 0.0030965 10-Formyltetrahydrofolate + 0.0030965 2-Demethylmenaquinone 8 + 0.0030965 5-Methyltetrahydrofolate + 0.0030965 acyl carrier protein + 0.025011 Peptidoglycan polymer (n subunits) + 0.0030965 Adenosylcobalamin + 0.42793 L-alanine + 0.0030965 S-Adenosyl-L-methionine + 0.2467 L-argininium(1+) + 0.20083 L-asparagine + 0.20083 L-aspartate(1-) + 40.1102 ATP + 0.0030965 calcium(2+) + 0.0030965 Chloride + 0.010648 cardiolipin (tetraoctadecanoyl, n-C18:0) + 0.010648 cardiolipin (14-methyl-hexadecanoyl, anteiso-C17) + 0.010648 cardiolipin (15-methyl-hexadecanoyl, iso-C17) + 0.0030965 Coenzyme A + 0.0030965 Co2+ + 0.025011 core oligosaccharide lipid A + 0.084104 CTP + 0.0030965 Cu2+ + 0.076146 L-cysteine + 0.015668 dATP + 0.016373 dCTP + 0.016373 dGTP + DNA replication + 0.015668 dTTP + 0.0030965 Flavin adenine dinucleotide oxidized + 0.0030965 Fe2+ + 0.0030965 Fe3+ + 0.21909 L-glutamine + 0.21909 L-glutamate(1-) + 0.50987 Glycine + 0.0030965 Reduced glutathione + 0.13541 GTP + 35.5403 Water + 0.079264 L-histidine + 0.2418 L-isoleucine + 0.0030965 potassium + 0.37539 L-leucine + 0.28544 L-lysinium(1+) + 0.1278 L-methionine + 0.0030965 magnesium + 0.0030965 Mn2+ + 0.0030965 Menaquinone 8 + 0.0030965 Nicotinamide adenine dinucleotide + 0.0030965 Nicotinamide adenine dinucleotide phosphate + 0.010648 phosphatidylethanolamine (dioctadecanoyl, n-C18:0) + 0.010648 Phosphatidylethanolamine (14-methyl-hexadecanoyl, anteiso-C17) + 0.010648 Phosphatidylethanolamine (15-methyl-hexadecanoyl, iso-C17) + 0.010648 Phosphatidylglycerol (dioctadecanoyl, n-C18:0) + 0.010648 Phosphatidylglycerol (14-methyl-hexadecanoyl, anteiso-C17) + 0.010648 Phosphatidylglycerol (15-methyl-hexadecanoyl, iso-C17) + 0.15452 L-phenylalanine + 0.0030965 Protoheme + 0.18435 L-proline + Protein biosynthesis + 0.0030965 Putrescine + 0.0030965 Pyridoxal 5-phosphate + 0.0030965 Ubiquinone-8 + 0.0030965 Riboflavin + RNA transcription + 0.17946 L-serine + 0.0030965 Siroheme + 0.0030965 sulfate + 0.0030965 Spermidine + 0.0030965 5,6,7,8-Tetrahydrofolate + 0.0030965 Thiamine diphosphate + 0.21107 L-threonine + 0.047202 L-tryptophan + 0.12068 L-tyrosine + 0.025011 Undecaprenyl diphosphate + 0.090832 UTP + 0.35223 L-valine + 0.0030965 Zinc => 0.025011 Peptidoglycan polymer (n-1 subunits) + 40 ADP + 0.0030965 apoprotein + Produced biomass + 0.0030965 Cobinamide + 0.0030965 5,6-Dimethylbenzimidazole + 40 proton + 39.9969 hydrogenphosphate + 0.4846 Diphosphate | cytosol | - | - | -